One subsystem of output_orthofinder_from_HS (PaulineGHG/aucomana), a genome-scale metabolic model of an organism or community that the file does not name: 3 reactions and 4 genes.

reaction | equation | compartment | EC | gene rule | PMID
carbamoyl-phosphate synthase | hydrogencarbonate + ATP → carboxyphosphate + ADP | cytosol | - | (ECIAI1_0033) or (ECIAI1_0034) | -
carbamoyl-phosphate synthase | carboxyphosphate + ammonium → carbamate + phosphate + 2 H+ | cytosol | - | (ECIAI1_0033) or (ECIAI1_0034) | -
carbamate kinase | carbamate + ATP ⇌ carbamoyl phosphate + ADP | cytosol | - | (ECIAI1_2994) or (ECIAI1_0033) or (ECIAI1_0034) or (ECIAI1_0523) | -

Subsystem: guadinomine B biosynthesis